AGORA2 Bifidobacterium breve MCC 1128: Ubiquinone and other terpenoid-quinone biosynthesis
Organism: Bifidobacterium breve MCC 1128
19 reactions and 1 gene.

1. Chorismate pyruvate lyase (CHRPL), EC 4.1.3.40
   chorismate => 4-hydroxybenzoate + Pyruvate  (cytosol)
   MetaNetX MNXR1161

2. Hydroxybenzoate octaprenyltransferase (HBZOPT), EC 2.5.1.39
   4-hydroxybenzoate + all-trans-Octaprenyl diphosphate => 3-Octaprenyl-4-hydroxybenzoate + Diphosphate  (cytosol)
   MetaNetX MNXR55621

3. Octaprenyl-hydroxybenzoate decarboxylase (OPHBDC), EC 4.1.1.-
   3-Octaprenyl-4-hydroxybenzoate + H+ => 2-Octaprenylphenol + CO2  (cytosol)
   MetaNetX MNXR3978

4. 2-Octaprenylphenol hydroxylase (anaerobic) (OPHHX3)
   2-Octaprenylphenol + 2 ATP + 3 H2O + NAD+ => 2-Octaprenyl-6-hydroxyphenol + 2 ADP + 3 H+ + NADH + 2 phosphate  (cytosol)
   MetaNetX MNXR3981

5. 2-octaprenyl-6-hydroxyphenol methylase (OHPHM), EC 2.1.1.222, 2.1.1.64
   2-Octaprenyl-6-hydroxyphenol + S-Adenosyl-L-methionine => 2-Octaprenyl-6-methoxyphenol + S-Adenosyl-L-homocysteine + H+  (cytosol)
   MetaNetX MNXR3953

6. 2-octaprenyl-6-methoxyphenol hydroxylase (anaerobic) (OMPHHX3), EC 1.14.13.-
   2-Octaprenyl-6-methoxyphenol + 2 ATP + 3 H2O + NAD+ => 2-Octaprenyl-6-methoxy-1,4-benzoquinol + 2 ADP + 3 H+ + NADH + 2 phosphate  (cytosol)

7. 2-Octaprenyl-6-methoxy-benzoquinol methylase (OMBZLM), EC 2.1.1.201
   2-Octaprenyl-6-methoxy-1,4-benzoquinol + S-Adenosyl-L-methionine => 2-Octaprenyl-3-methyl-6-methoxy- 1,4-benzoquinol + S-Adenosyl-L-homocysteine + H+  (cytosol)
   MetaNetX MNXR69584

8. 2-Octaprenyl-3-methyl-6-methoxy-1,4-benzoquinol hydroxylase (anaerobic) (OMMBLHX3), EC 1.14.13.-
   2-Octaprenyl-3-methyl-6-methoxy- 1,4-benzoquinol + 2 ATP + 3 H2O + NAD+ => 2-Octaprenyl-3-methyl-5-hydroxy-6-methoxy-1,4-benzoquinol + 2 ADP + 3 H+ + NADH + 2 phosphate  (cytosol)
   MetaNetX MNXR69587

9. 3-Dimethylubiquinonol 3-methyltransferase (DMQMT), EC 2.1.1.64
   2-Octaprenyl-3-methyl-5-hydroxy-6-methoxy-1,4-benzoquinol + S-Adenosyl-L-methionine => S-Adenosyl-L-homocysteine + H+ + Ubiquinol-8  (cytosol)
   MetaNetX MNXR1632

10. S-adenosylmethione:2-demthylmenaquinone methyltransferase (menaquinone 7), reversed (AMMQT7rev), EC 2.1.1.163
   S-Adenosyl-L-homocysteine + H+ + Menaquinone 7 => 2-Demethylmenaquinone 7 + S-Adenosyl-L-methionine  (cytosol)
   MetaNetX MNXR81103

11. 1,4-dihydroxy-2-naphthoate polyprenyltransferase (DHNAOT7), EC 2.5.1.74
   2-Demethylmenaquinone 7 + CO2 + NADH + Diphosphate => 1,4-Dihydroxy-2-naphthoate + all-trans-Heptaprenyl diphosphate + NAD+  (cytosol)
   MetaNetX MNXR79883

12. 1,4-dihydroxy-2-naphthoate octaprenyltransferase (DHNAOT4), EC 2.5.1.74
   1,4-Dihydroxy-2-naphthoate + H+ + all-trans-Octaprenyl diphosphate => 2-Demethylmenaquinol 8 + CO2 + Diphosphate  (cytosol)
   MetaNetX MNXR55224

13. S-adenosylmethione:2-demthylmenaquinole methyltransferase (menaquinone 8) (AMMQLT8), EC 2.1.1.163
   2-Demethylmenaquinol 8 + S-Adenosyl-L-methionine => S-Adenosyl-L-homocysteine + H+ + Menaquinol 8  (cytosol)
   MetaNetX MNXR710

14. 2 succinyl 6 hydroxy 2 4 cyclohexadiene 1 carboxylate synthase (2S6HCC), EC 4.2.99.20, 2.2.1.9
   2-Oxoglutarate + H+ + Isochorismate <=> 2-Succinyl-6-hydroxy-2,4-cyclohexadiene-1-carboxylate + CO2 + Pyruvate  (cytosol)
   MetaNetX MNXR27537

15. O-succinylbenzoate-CoA synthase (SUCBZS), EC 4.2.1.-
   2-Succinyl-6-hydroxy-2,4-cyclohexadiene-1-carboxylate => H2O + o-Succinylbenzoate  (cytosol)
   MetaNetX MNXR4945

16. o-succinylbenzoate-CoA ligase (SUCBZL), EC 6.2.1.26
   ATP + CoA + o-Succinylbenzoate => AMP + Diphosphate + O-Succinylbenzoyl-CoA  (cytosol)
   MetaNetX MNXR4944

17. naphthoate synthase (NPHS), EC 4.1.3.36
   O-Succinylbenzoyl-CoA => CoA + 1,4-Dihydroxy-2-naphthoate  (cytosol)
   MetaNetX MNXR3857

18. isochorismate synthase (ICHORS), EC 5.4.99.6
   chorismate <=> Isochorismate  (cytosol)
   MetaNetX MNXR3070

19. 2-succinyl-5-enolpyruvyl-6-hydroxy-3-cyclohexene-1-carboxylic-acid synthase (SEPHCHS), EC 2.2.1.9
   2-Oxoglutarate + H+ + Isochorismate => 2-Succinyl-5-enolpyruvyl-6-hydroxy-3-cyclohexene-1-carboxylate + CO2  (cytosol)
   Genes: BBM1128_RS03635
   MetaNetX MNXR57284